One subsystem of Pelethenecus_faecipullorum_corn_gapFilled_adapted (ParkinsonLab/Chicken_microbiome), a genome-scale metabolic model of an organism or community that the file does not name: 12 reactions and 8 genes.

reaction | equation | compartment | EC | gene rule | PMID
L-Glutamine amidohydrolase | H2O + L-Glutamine -> NH3 + L-Glutamate | cytosol | 6.3.5.5, 2.7.2.9 | (k141_95_53638_56784 and k141_95_52581_53606) or k141_100_34512_36308 | -
hydrogen-carbonate:L-glutamine amido-ligase (ADP-forming, carbamate-phosphorylating) | H2O + 2 ATP + L-Glutamine + H2CO3 -> 2 ADP + Phosphate + 2 H+ + Carbamoylphosphate + L-Glutamate | cytosol | 6.3.5.5, 2.7.2.9 | k141_95_53638_56784 and k141_95_52581_53606 | -
Carbamoyl-phosphate:L-aspartate carbamoyltransferase | Carbamoylphosphate + L-Aspartate <-> Phosphate + H+ + N-Carbamoyl-L-aspartate | cytosol | 2.1.3.2 | k141_95_50543_51361 | -
(S)-Dihydroorotate amidohydrolase | H2O + S-Dihydroorotate <-> H+ + N-Carbamoyl-L-aspartate | cytosol | 3.5.2.3 | k141_95_51508_52560 | -
rxn07456 | 2 ATP + NH3 + H2CO3 -> 2 ADP + Phosphate + 2 H+ + Carbamoylphosphate | cytosol | 6.3.5.5, 2.7.2.9 | k141_95_53638_56784 and k141_95_52581_53606 | -
(S)-dihydroorotate:quinone oxidoreductase | S-Dihydroorotate + Ubiquinone-8 -> Orotate + Ubiquinol-8 | cytosol | 1.3.98.1, 1.3.3.1 | k141_95_57549_58442 | -
Orotidine-5'-phosphate:diphosphate phospho-alpha-D-ribosyl-transferase | PRPP + Orotate -> H+ + PPi + Orotidylic acid | cytosol | 2.4.2.10 | k141_95_59151_59777 | -
orotidine-5'-phosphate carboxy-lyase (UMP-forming) | H+ + Orotidylic acid -> CO2 + UMP | cytosol | 4.1.1.23 | k141_95_58445_59134 | -
dihydroorotic acid (menaquinone-8) | S-Dihydroorotate + Menaquinone 8 -> Orotate + Menaquinol 8 | cytosol | 1.3.98.1, 1.3.3.1 | k141_95_57549_58442 | -
5-fluorouridine monophosphate:diphosphate phospho-alpha-D-ribosyl-transferase | PRPP + 5-FU -> PPi + 5-Fluorouridine monophosphate | cytosol | 2.4.2.10 | k141_95_59151_59777 | -
Fumarate dependent DHORD | Fumarate + S-Dihydroorotate -> Orotate + Succinate | cytosol | 1.3.98.1, 1.3.3.1 | k141_95_57549_58442 | -
Dihydroorotate dehydrogenase | O2 + S-Dihydroorotate -> H2O2 + Orotate | cytosol | 1.3.98.1, 1.3.3.1 | k141_95_57549_58442 | -

Genes: k141_95_53638_56784, k141_95_52581_53606, k141_100_34512_36308, k141_95_58445_59134, k141_95_50543_51361, k141_95_59151_59777, k141_95_51508_52560, k141_95_57549_58442

Subsystem: UMP biosynthesis II